Vitamin B6 metabolism in Enterococcus faecium E0164
Subsystem of AGORA2 Enterococcus faecium E0164, a genome-scale metabolic model of Enterococcus faecium E0164, version 2.01. It holds 4 reactions and 5 genes.

1. Erythrose 4-phosphate dehydrogenase (E4PD), EC 1.2.1.72
   D-Erythrose 4-phosphate + Water + Nicotinamide adenine dinucleotide ⇌ 4-Phospho-D-erythronate + 2 proton + Nicotinamide adenine dinucleotide - reduced  (cytosol)
   Genes: 1138882.3.291.peg or 1138882.3.911.peg
   MetaNetX MNXR1822

2. Erythronate 4-phosphate (4per) dehydrogenase (PERD), EC 1.1.1.290
   4-Phospho-D-erythronate + Nicotinamide adenine dinucleotide ⇌ proton + Nicotinamide adenine dinucleotide - reduced + 2-Oxo-3-hydroxy-4-phosphobutanoate  (cytosol)
   Genes: 1138882.3.1702_4.peg or 1138882.3.2018_4.peg
   MetaNetX MNXR4160

3. Pyridoxine biosynthesis glutamine amidotransferase (PLPS), EC 2.4.2.-
   Glyceraldehyde 3-phosphate + L-glutamine + D-ribulose 5-phosphate(2-) → L-glutamate + 3 Water + proton + hydrogenphosphate + Pyridoxal 5-phosphate  (cytosol)
   MetaNetX MNXR79873

4. Pyridoxal Kinase (PYDXK), EC 2.7.1.35
   ATP + Pyridoxal → ADP + proton + Pyridoxal 5-phosphate  (cytosol)
   Genes: 1138882.3.397_12.peg
   Rhea 10227; KEGG R00174; MetaNetX MNXR103361